Pathway: Folate biosynthesis - Vreelandella neptunia MSP3
KEGG pathway half00790
Organism: Vreelandella neptunia MSP3 (Prokaryotes > Bacteria > other Gammaproteobacteria > Vreelandella)
Genes are placed on KEGG's reference pathway by orthology. The organism may not use every step.
Class: Metabolism > Metabolism of cofactors and vitamins

Molybdenum cofactor biosynthesis, GTP => molybdenum cofactor (module M00880, complete in this genome):
Step 1: GTP => (8S)-3',8-Cyclo-7,8-dihydroguanosine 5'-triphosphate. GTP + S-Adenosyl-L-methionine + Reduced acceptor <=> (8S)-3',8-Cyclo-7,8-dihydroguanosine 5'-triphosphate + 5'-Deoxyadenosine + L-Methionine + Acceptor (R09394, EC 4.1.99.22). Catalysed by GTP 3',8-cyclase: moaA (QEN58_09010), moaA (QEN58_17060).
Step 2: (8S)-3',8-Cyclo-7,8-dihydroguanosine 5'-triphosphate => Precursor Z. (8S)-3',8-Cyclo-7,8-dihydroguanosine 5'-triphosphate + H2O <=> Precursor Z + Diphosphate (R11372, EC 4.6.1.17). Catalysed by cyclic pyranopterin monophosphate synthase: moaC (QEN58_10500).
Step 3: Precursor Z => Molybdopterin. Precursor Z + 2 Thiocarboxy-[sulfur-carrier protein] <=> Molybdopterin + 2 Sulfur-carrier protein (R09395, EC 2.8.1.12). Catalysed by molybdopterin synthase catalytic subunit: moaE (QEN58_10495).
Step 4: Molybdopterin => Adenylated molybdopterin. ATP + Molybdopterin <=> Diphosphate + Adenylated molybdopterin (R09726, EC 2.7.7.75). Catalysed by molybdopterin adenylyltransferase: moaB (QEN58_08995), moaB (QEN58_16995).
Step 5: Adenylated molybdopterin => Molybdoenzyme molybdenum cofactor. Adenylated molybdopterin + Molybdate <=> Molybdoenzyme molybdenum cofactor + AMP + H2O (R09735, EC 2.10.1.1). Catalysed by molybdopterin molybdotransferase: QEN58_09000, QEN58_16990, QEN58_17055.

Tetrahydrofolate biosynthesis, GTP => THF (module M00126, partly present):
Step 1: GTP => Formamidopyrimidine nucleoside triphosphate. GTP + H2O <=> Formamidopyrimidine nucleoside triphosphate (R00428, EC 3.5.4.16). Catalysed by GTP cyclohydrolase IA: folE (QEN58_08395).
Step 2: Formamidopyrimidine nucleoside triphosphate => 2,5-Diaminopyrimidine nucleoside triphosphate. Formamidopyrimidine nucleoside triphosphate + H2O <=> 2,5-Diaminopyrimidine nucleoside triphosphate + Formate (R05046, EC 3.5.4.16). Catalysed by GTP cyclohydrolase IA: folE.
Step 3: 2,5-Diaminopyrimidine nucleoside triphosphate <=> 2,5-Diamino-6-(5'-triphosphoryl-3',4'-trihydroxy-2'-oxopentyl)-amino-4-oxopyrimidine (R05048, EC 3.5.4.16). Catalysed by GTP cyclohydrolase IA: folE.
Step 4: 2,5-Diamino-6-(5'-triphosphoryl-3',4'-trihydroxy-2'-oxopentyl)-amino-4-oxopyrimidine => 7,8-Dihydroneopterin 3'-triphosphate. 7,8-Dihydroneopterin 3'-triphosphate + H2O <=> 2,5-Diamino-6-(5'-triphosphoryl-3',4'-trihydroxy-2'-oxopentyl)-amino-4-oxopyrimidine (R04639, EC 3.5.4.16). Catalysed by GTP cyclohydrolase IA: folE.
Step 5: 7,8-Dihydroneopterin 3'-triphosphate => Dihydroneopterin phosphate. Reaction R04638. No gene is listed for this step.
Step 6: Dihydroneopterin phosphate => 7,8-Dihydroneopterin. Reaction R04621. No gene is listed for this step.
Step 7: 7,8-Dihydroneopterin => 6-(Hydroxymethyl)-7,8-dihydropterin. 7,8-Dihydroneopterin <=> Glycolaldehyde + 6-(Hydroxymethyl)-7,8-dihydropterin (R03504, EC 4.1.2.25). Catalysed by 7,8-dihydroneopterin aldolase/epimerase/oxygenase: folB (QEN58_14475).
Step 8: 6-(Hydroxymethyl)-7,8-dihydropterin => 6-Hydroxymethyl-7,8-dihydropterin diphosphate. ATP + 6-(Hydroxymethyl)-7,8-dihydropterin <=> AMP + 6-Hydroxymethyl-7,8-dihydropterin diphosphate (R03503, EC 2.7.6.3). Catalysed by 2-amino-4-hydroxy-6-hydroxymethyldihydropteridine diphosphokinase: folK (QEN58_14480), folK (QEN58_18255), folK (QEN58_01625).
Step 9: From the product of step 7: 6-(Hydroxymethyl)-7,8-dihydropterin => Dihydropteroate. 6-(Hydroxymethyl)-7,8-dihydropterin + 4-Aminobenzoate <=> Dihydropteroate + H2O (R03066, EC 2.5.1.15). Catalysed by dihydropteroate synthase: folP (QEN58_01535).
Step 10: From the product of step 8: 6-Hydroxymethyl-7,8-dihydropterin diphosphate => Dihydropteroate. 6-Hydroxymethyl-7,8-dihydropterin diphosphate + 4-Aminobenzoate <=> Diphosphate + Dihydropteroate (R03067, EC 2.5.1.15). Catalysed by dihydropteroate synthase: folP.
Step 11: Dihydropteroate => Dihydrofolate. ATP + Dihydropteroate + L-Glutamate <=> ADP + Orthophosphate + Dihydrofolate (R02237, EC 6.3.2.12, 6.3.2.17). Catalysed by dihydrofolate synthase / folylpolyglutamate synthase: folC (QEN58_10685).
Step 12: Dihydrofolate <=> Tetrahydrofolate. Tetrahydrofolate + NAD+ <=> Dihydrofolate + NADH + H+ (R00936, EC 1.5.1.3). Catalysed by dihydrofolate reductase: QEN58_06435. Alternatively: Tetrahydrofolate + NADP+ <=> Dihydrofolate + NADPH + H+ (R00939, EC 1.5.1.3). Catalysed by dihydrofolate reductase: QEN58_06435.

PreQ1 biosynthesis, GTP => 7-Aminomethyl-7-deazaguanine (module M00988, partly present):
Step 1: GTP => Formamidopyrimidine nucleoside triphosphate. Reaction R00428 (folE), as in step 1 of module M00126.
Step 2: Formamidopyrimidine nucleoside triphosphate => 2,5-Diaminopyrimidine nucleoside triphosphate. Reaction R05046 (folE), as in step 2 of module M00126.
Step 3: 2,5-Diaminopyrimidine nucleoside triphosphate => 2,5-Diamino-6-(5'-triphosphoryl-3',4'-trihydroxy-2'-oxopentyl)-amino-4-oxopyrimidine. Reaction R05048 (folE), as in step 3 of module M00126.
Step 4: 2,5-Diamino-6-(5'-triphosphoryl-3',4'-trihydroxy-2'-oxopentyl)-amino-4-oxopyrimidine => 7,8-Dihydroneopterin 3'-triphosphate. Reaction R04639 (folE), as in step 4 of module M00126.
Step 5: 7,8-Dihydroneopterin 3'-triphosphate => 6-Carboxy-5,6,7,8-tetrahydropterin. Reaction R09959. No gene is listed for this step.
Step 6: 6-Carboxy-5,6,7,8-tetrahydropterin => 7-Carboxy-7-carbaguanine. 6-Carboxy-5,6,7,8-tetrahydropterin <=> 7-Carboxy-7-carbaguanine + Ammonia (R10002, EC 4.3.99.3). Catalysed by 7-carboxy-7-deazaguanine synthase: queE (QEN58_10400).
Step 7: 7-Carboxy-7-carbaguanine => 7-Cyano-7-carbaguanine. 2 ATP + Ammonia + 7-Carboxy-7-carbaguanine <=> 2 AMP + 2 Diphosphate + 7-Cyano-7-carbaguanine (R09978, EC 6.3.4.20). Catalysed by 7-cyano-7-deazaguanine synthase: queC (QEN58_10395).
Step 8: 7-Cyano-7-carbaguanine => 7-Aminomethyl-7-carbaguanine. 7-Aminomethyl-7-carbaguanine + 2 NADP+ <=> 7-Cyano-7-carbaguanine + 2 NADPH + 2 H+ (R07605, EC 1.7.1.13). Catalysed by 7-cyano-7-deazaguanine reductase: queF (QEN58_05865).

Further reactions:
  GTP => 2,5-Diamino-6-(5-phospho-D-ribosylamino)pyrimidin-4(3H)-one. GTP + 4 H2O <=> Formate + 2,5-Diamino-6-(5-phospho-D-ribosylamino)pyrimidin-4(3H)-one + 2 Orthophosphate (R00425, EC 3.5.4.25). Catalysed by GTP cyclohydrolase II: ribA (QEN58_05075), ribA (QEN58_18385); 3,4-dihydroxy 2-butanone 4-phosphate synthase / GTP cyclohydrolase II: ribBA (QEN58_06235).
  7,8-Dihydroneopterin => 7,8-Dihydroxanthopterin. 7,8-Dihydroneopterin + Oxygen <=> 7,8-Dihydroxanthopterin + Formate + Glycolaldehyde (R11037, EC 1.13.11.81). Catalysed by 7,8-dihydroneopterin aldolase/epimerase/oxygenase: folB.
  7,8-Dihydroneopterin <=> 7,8-Dihydromonapterin (R11073, EC 5.1.99.8). Catalysed by 7,8-dihydroneopterin aldolase/epimerase/oxygenase: folB.
  Dihydrofolate <=> Folate. Dihydrofolate + NAD+ <=> Folate + NADH + H+ (R02235, EC 1.5.1.3). Catalysed by dihydrofolate reductase: QEN58_06435.
  Folate => Tetrahydrofolate. Tetrahydrofolate + 2 NAD+ <=> Folate + 2 NADH + 2 H+ (R00937, EC 1.5.1.3). Catalysed by dihydrofolate reductase: QEN58_06435.
  Tetrahydrofolate <=> THF-L-glutamate. ATP + Tetrahydrofolate + L-Glutamate <=> ADP + Orthophosphate + THF-L-glutamate (R00942, EC 6.3.2.17). Catalysed by dihydrofolate synthase / folylpolyglutamate synthase: folC.
  Folate => Tetrahydrofolate. Tetrahydrofolate + 2 NADP+ <=> Folate + 2 NADPH + 2 H+ (R00940, EC 1.5.1.3). Catalysed by dihydrofolate reductase: QEN58_06435.
  Dihydrofolate <=> Folate. Dihydrofolate + NADP+ <=> Folate + NADPH + H+ (R02236, EC 1.5.1.3). Catalysed by dihydrofolate reductase: QEN58_06435.
  4a-Hydroxytetrahydrobiopterin => Dihydrobiopterin. 4a-Hydroxytetrahydrobiopterin <=> Dihydrobiopterin + H2O (R04734, EC 4.2.1.96). Catalysed by 4a-hydroxytetrahydrobiopterin dehydratase: QEN58_10635.
  7,8-Dihydrobiopterin => Tetrahydrobiopterin. Tetrahydrobiopterin + NADP+ <=> 7,8-Dihydrobiopterin + NADPH + H+ (R11765, EC 1.5.1.3). Catalysed by dihydrofolate reductase: QEN58_06435.
  Molybdoenzyme molybdenum cofactor => Guanylyl molybdenum cofactor. Molybdoenzyme molybdenum cofactor + GTP <=> Guanylyl molybdenum cofactor + Diphosphate (R11581, EC 2.7.7.77). Catalysed by molybdenum cofactor guanylyltransferase: mobA (QEN58_17050).
  Molybdoenzyme molybdenum cofactor => Cytidylyl molybdenum cofactor. Molybdoenzyme molybdenum cofactor + CTP <=> Cytidylyl molybdenum cofactor + Diphosphate (R11582, EC 2.7.7.76). Catalysed by molybdenum cofactor cytidylyltransferase: QEN58_18575.
  Chorismate => 4-Amino-4-deoxychorismate. Chorismate + L-Glutamine <=> 4-Amino-4-deoxychorismate + L-Glutamate (R01716, EC 2.6.1.85). Catalysed by para-aminobenzoate synthetase component I: pabB (QEN58_12230).
  4-Amino-4-deoxychorismate => 4-Aminobenzoate. 4-Amino-4-deoxychorismate <=> 4-Aminobenzoate + Pyruvate (R05553, EC 4.1.3.38). Catalysed by 4-amino-4-deoxychorismate lyase: pabC (QEN58_07540).
  THF-polyglutamate <=> THF-polyglutamate. ATP + THF-polyglutamate(n) + L-Glutamate <=> ADP + Orthophosphate + THF-polyglutamate(n+1) (R04241, EC 6.3.2.17). Catalysed by dihydrofolate synthase / folylpolyglutamate synthase: folC.

Compounds on the reference map, across all species:
GTP; Tetrahydrofolate; 5-Phospho-alpha-D-ribose 1-diphosphate; 4-Hydroxybenzoate; Chorismate; Glycolaldehyde; Dihydrobiopterin; Tetrahydrobiopterin; Dihydrofolate; Folate; 4-Aminobenzoate; Sepiapterin; Dihydropteroate; 5,6,7,8-Tetrahydromethanopterin; 6-(Hydroxymethyl)-7,8-dihydropterin; 2,5-Diamino-6-(5-phospho-D-ribosylamino)pyrimidin-4(3H)-one; Pyrimidodiazepine; 7,8-Dihydrobiopterin; THF-polyglutamate; 6-Pyruvoyltetrahydropterin; 6-Lactoyl-5,6,7,8-tetrahydropterin; 6-Hydroxymethyl-7,8-dihydropterin diphosphate; 7,8-Dihydroneopterin; 7,8-Dihydroneopterin 3'-triphosphate; Formamidopyrimidine nucleoside triphosphate; 2,5-Diaminopyrimidine nucleoside triphosphate; Molybdopterin; Dihydroneopterin phosphate; Neopterin; 7,8-Dihydromethanopterin; 2,5-Diamino-6-(5'-triphosphoryl-3',4'-trihydroxy-2'-oxopentyl)-amino-4-oxopyrimidine; Biopterin; THF-L-glutamate; 4-Amino-4-deoxychorismate; 4a-Hydroxytetrahydrobiopterin; 7-Cyano-7-carbaguanine; 7-Aminomethyl-7-carbaguanine; Molybdoenzyme molybdenum cofactor; Precursor Z; Tetrahydrosarcinapterin; Adenylated molybdopterin; Guanylyl molybdenum cofactor; 6-Carboxy-5,6,7,8-tetrahydropterin; 7-Carboxy-7-carbaguanine; L-threo-Tetrahydrobiopterin; 4-(beta-D-Ribofuranosyl)aniline 5'-phosphate; N-[(7,8-Dihydropterin-6-yl)methyl]-4-(beta-D-ribofuranosyl)aniline 5'-phosphate; 7,8-Dihydroneopterin 2'-phosphate; 7,8-Dihydroneopterin 2',3'-cyclic phosphate; 5,6,7,8-Tetrahydromonapterin; 7,8-Dihydromonapterin; 7,8-Dihydroxanthopterin; 7,8-Dihydromonapterin 3'-triphosphate; 4-(beta-D-Ribofuranosyl)phenol 5'-phosphate; (8S)-3',8-Cyclo-7,8-dihydroguanosine 5'-triphosphate; Cytidylyl molybdenum cofactor; Thio-molybdenum cofactor; 6-(1'-Hydroxy-2'-oxopropyl)-tetrahydropterin

Modules complete in this genome:
  Molybdenum cofactor biosynthesis, GTP => molybdenum cofactor (M00880)

Related pathways:
  Purine metabolism; Benzoate degradation; Phenylalanine, tyrosine and tryptophan biosynthesis; One carbon pool by folate; Methane metabolism
